MetaCyc:2-carboxy-1,4-naphthoquinol biosynthesis in an organism or community that the file does not name
Subsystem of Model Exported from COBRA Toolbox (emilpaulitz/PCM), a genome-scale metabolic model of an organism or community that the file does not name. It holds 11 reactions and 4 genes.

1. chorismate hydroxymutase (R01717_EXP_1), EC 5.4.4.2
   2 H+, proton + Chorismate + 2.85024 prot_Q9M9V6 → Isochorismate  (chloroplast)
   Genes: At1g18870

2. chorismate hydroxymutase (reversible) (R01717_REV_EXP_1), EC 5.4.4.2
   Isochorismate + 9.62747 prot_Q9M9V6 → 2 H+, proton + Chorismate  (chloroplast)
   Genes: At1g18870

3. chorismate hydroxymutase (R01717_EXP_2), EC 5.4.4.2
   2 H+, proton + Chorismate + 2.85887 prot_Q9S7H8 → Isochorismate  (chloroplast)
   Genes: At1g74710

4. chorismate hydroxymutase (reversible) (R01717_REV_EXP_2), EC 5.4.4.2
   Isochorismate + 9.65664 prot_Q9S7H8 → 2 H+, proton + Chorismate  (chloroplast)
   Genes: At1g74710

5. O-succinylbenzoate:CoA ligase (AMP-forming) (R04030), EC 6.2.1.26
   Adenosine 5-triphosphate + 3 H+, proton + 2-Succinylbenzoate + CoA + 6.56457 prot_Q8VYJ1 → Adenosine 5-monophosphate + Diphosphate, Pyrophosphate + 2-Succinylbenzoyl-CoA  (chloroplast)
   Genes: At1g30520
   Note: Imported from aragem model, gpr from Uniprot

6. 4-(2-carboxyphenyl)-4-oxobutanoyl-CoA dehydratase (cyclizing) (R07263), EC 4.1.3.36
   2-Succinylbenzoyl-CoA + 0.447731 prot_standard → H2O, water + 1,4-Dihydroxy-2-naphthoyl-CoA  (chloroplast)
   Note: Evidence and GPR from Uniprot or BRENDA

7. 1,4-dihydroxy-2-naphthoyl-CoA hydrolase (R07262), EC 3.1.2.28
   H2O, water + 1,4-Dihydroxy-2-naphthoyl-CoA + 0.447731 prot_standard → 4 H+, proton + 1,4-Dihydroxy-2-naphthoate + CoA  (chloroplast)

8. 1,4-dihydroxy-2-naphthoyl-CoA hydrolase (reversible) (R07262_REV), EC 3.1.2.28
   4 H+, proton + 1,4-Dihydroxy-2-naphthoate + CoA + 0.447731 prot_standard → H2O, water + 1,4-Dihydroxy-2-naphthoyl-CoA  (chloroplast)

9. 2-succinyl-5-enolpyruvyl-6-hydroxy-3-cyclohexene-1-carboxylate synthase (R08165), EC 2.2.1.9
   alpha-Ketoglutarate, 2-Oxoglutarate + 2 H+, proton + Isochorismate + 1056.57 prot_Q15KI9 → 2-Succinyl-5-enolpyruvyl-6-hydroxy-3-cyclohexene-1-carboxylate + CO2, carbon dioxide  (chloroplast)
   Genes: At1g68890/At1g68900
   Note: Imported from aragem model, gpr from Uniprot

10. 2-succinyl-6-hydroxy-2,4-cyclohexadiene-1-carboxylate synthase (R08166), EC 4.2.99.20
   2-Succinyl-5-enolpyruvyl-6-hydroxy-3-cyclohexene-1-carboxylate + 0.316337 prot_Q15KI9 → Pyruvate + H+, proton + (1R,6R)-6-Hydroxy-2-succinylcyclohexa-2,4-diene-1-carboxylate  (chloroplast)
   Genes: At1g68890/At1g68900
   Note: Imported from aragem model, gpr from Uniprot

11. (1R,6R)-6-hydroxy-2-succinylcyclohexa-2,4-diene-1-carboxylate hydrolyase (2-succinylbenzoate-forming) (R04031), EC 4.2.1.113
   (1R,6R)-6-Hydroxy-2-succinylcyclohexa-2,4-diene-1-carboxylate + 0.433019 prot_Q15KI9 → H2O, water + 2-Succinylbenzoate  (chloroplast)
   Genes: At1g68890/At1g68900
   Note: Imported from aragem model, gpr from Uniprot

Genes: At1g18870, At1g74710, At1g30520, At1g68890/At1g68900